KBase model GCF_001302585.1: Galactose metabolism
Organism: Kibdelosporangium phytohabitans
10 reactions and 26 genes.
The model file names no subsystems; reactions are grouped by the subsystem or pathway that their identifiers have in BiGG, VMH, KEGG or MetaCyc, so a group may be only a fragment of its pathway.

reaction | equation | compartment | EC | gene rule | PMID
rxn02314_c0: ATP:D-tagatose-6-phosphate 1-phosphotransferase | ATP + D-Tagatose 6-phosphate <=> ADP + H+ + D-Tagatose 1,6-biphosphate | cytosol | 2.7.1.11, 2.7.1.144, 2.7.1.56 | (AOZ06_RS27590 and AOZ06_RS35235) or AOZ06_RS13660 | -
rxn00787_c0: D-tagatose 1,6-bisphosphate D-glyceraldehyde-3-phosphate-lyase (glycerone-phosphate-forming) | D-Tagatose 1,6-biphosphate <=> Glycerone-phosphate + Glyceraldehyde3-phosphate | cytosol | 4.1.2.40 | AOZ06_RS27595 | -
rxn00214_c0: UDPglucose 4-epimerase | UDP-glucose <=> UDP-galactose | cytosol | 5.1.3.2 | AOZ06_RS05520 and AOZ06_RS22545 and AOZ06_RS24375 and AOZ06_RS07190 and AOZ06_RS14460 and AOZ06_RS23315 and AOZ06_RS04535 and AOZ06_RS51120 and AOZ06_RS23320 and AOZ06_RS32190 and AOZ06_RS16325 and AOZ06_RS50990 and AOZ06_RS14385 and AOZ06_RS00880 and AOZ06_RS09125 | -
rxn00358_c0: UDP-D-galactopyranose furanomutase | UDP-galactose <=> UDP-D-galacto-1,4-furanose | cytosol | 5.4.99.9 | AOZ06_RS00940 | -
rxn00355_c0: UTP:alpha-D-galactose-1-phosphate uridylyltransferase | UTP + D-Galactose 1-phosphate <=> PPi + UDP-galactose | cytosol | 2.7.7.10 | AOZ06_RS05465 | -
rxn02596_c0: a-galactosidase (stachyose) | H2O + Stachyose => Galactose + Melitose | cytosol | 3.2.1.22 | AOZ06_RS14370 and AOZ06_RS30655 and AOZ06_RS05440 | -
rxn00817_c0: melibiose galactohydrolase | H2O + Melibiose <=> D-Glucose + Galactose | cytosol | 3.2.1.22 | AOZ06_RS30655 and AOZ06_RS14370 and AOZ06_RS05440 | -
rxn00808_c0: ATP:D-galactose 1-phosphotransferase | ATP + Galactose <=> ADP + H+ + D-Galactose 1-phosphate | cytosol | 2.7.1.6 | AOZ06_RS20990 and AOZ06_RS14390 | -
rxn00818_c0: Raffinose galactohydrolase | H2O + Melitose => Sucrose + Galactose | cytosol | 3.2.1.22 | AOZ06_RS30655 and AOZ06_RS14370 and AOZ06_RS05440 | -
rxn03838_c0: rxn03838 | H2O + Manninotriose => Galactose + Melibiose | cytosol | 3.2.1.22 | AOZ06_RS14370 and AOZ06_RS30655 and AOZ06_RS05440 | -

Genes: AOZ06_RS27590, AOZ06_RS35235, AOZ06_RS13660, AOZ06_RS05520, AOZ06_RS22545, AOZ06_RS24375, AOZ06_RS07190, AOZ06_RS14460, AOZ06_RS23315, AOZ06_RS04535, AOZ06_RS51120, AOZ06_RS23320, AOZ06_RS32190, AOZ06_RS16325, AOZ06_RS50990, AOZ06_RS14385, AOZ06_RS00880, AOZ06_RS09125, AOZ06_RS27595, AOZ06_RS00940, AOZ06_RS30655, AOZ06_RS14370, AOZ06_RS05440, AOZ06_RS05465, AOZ06_RS20990, AOZ06_RS14390